One subsystem of AGORA2 Staphylococcus epidermidis NIH06004, a genome-scale metabolic model of Staphylococcus epidermidis NIH06004, version 2.01: 7 reactions and 14 genes.

1. 2-Hydroxy-3-oxoadipate glyoxylate-lyase (carboxylating)
   2-Hydroxy-3-oxoadipate + CO2 ⇌ 2-Oxoglutarate + glyoxylate + H+  (cytosol)
   Genes: HMPREF1389_RS06855

2. glu-L[c]:ferredoxin oxidoreductase (transaminating), EC 1.4.7.1
   Oxidized ferredoxin + 2 L-glutamate ⇌ 2-Oxoglutarate + Reduced ferredoxin + L-glutamine  (cytosol)
   Genes: 1155134.3.262_5.peg

3. Glyoxylate Oxidase
   glyoxylate + H2O + NAD+ → 2 H+ + NADH + oxalate(2-)  (cytosol)
   Genes: EQW00_RS04095 [WP_001832742.1] or HMPREF1389_RS01020 or WP_002469543.1 or WP_002456688.1 or HMPREF1389_RS01585 or EQW00_RS04705 [WP_001830423.1]

4. Glycolate dehydrogenase (NAD), EC 1.1.1.26
   glyoxylate + H+ + NADH → glycolate + NAD+  (cytosol)
   Genes: ((HMPREF1389_RS06020 or HMPREF1389_RS11695) and (HMPREF1389_RS11695 or HMPREF1389_RS06020)) or (HMPREF1389_RS11695 or HMPREF1389_RS06020)

5. Glycolate Dehydrogenase (NADP), EC 1.1.1.79
   glyoxylate + H+ + NADPH → glycolate + NADP+  (cytosol)
   Genes: (HMPREF1389_RS06020 or HMPREF1389_RS11695) and (HMPREF1389_RS06020 or HMPREF1389_RS11695)

6. Formate Dehydrogenase, EC 1.2.1.2
   Formate + NAD+ → CO2 + NADH  (cytosol)
   Genes: HMPREF1389_RS0112290

7. Phosphoglycolate Phosphatase, EC 3.1.3.18
   2-phosphonatoglycolate(3-) + H2O → glycolate + phosphate  (cytosol)
   Genes: EQW00_RS11025 [WP_001832318.1] or EQW00_RS03170 [WP_002469500.1] or HMPREF1389_RS11605

Subsystem: Glyoxylate and dicarboxylate metabolism